Propanoate metabolism in Sphingomonas wittichii (strain RW1 / DSM 6014 / JCM 10273)
Subsystem of Path2Models BMID000000140550, a genome-scale metabolic model of Sphingomonas wittichii (strain RW1 / DSM 6014 / JCM 10273). It holds 21 reactions and 61 genes.
The model assigns no subsystems; reactions are grouped by the KEGG pathway of their KEGG reaction, so a group may be only a fragment of its pathway. Arrows are two-way because the pipeline did not curate directions.

1. Acetyl-CoA:acetyl-CoA C-acetyltransferase, EC 2.3.1.16, 2.3.1.9
   CoA + acetoacetyl-CoA(4-) ⇌ 2 acetyl-CoA(4-)  (intracellular)
   Genes: Swit_0345 or Swit_0632 or Swit_0752 or Swit_1006 or Swit_1771 or Swit_1855 or Swit_2893 or Swit_3602 or Swit_3630 or Swit_3636 or Swit_5309

2. 3-Oxopropanoate:NAD+ oxidoreductase (decarboxylating, CoA-acetylating), EC 1.2.1.-, 1.2.1.18, 1.2.1.27
   CoA + 3-oxopropanoate + NAD(+) ⇌ NADH(2-) + CO(2) + acetyl-CoA(4-)  (intracellular)
   Genes: Swit_0652 or Swit_4138 or Swit_5017

3. 3-Oxopropanoate:NADP+ oxidoreductase (decarboxylating, CoA-acetylating), EC 1.2.1.-, 1.2.1.18
   CO(2) + acetyl-CoA(4-) + NADPH ⇌ CoA + 3-oxopropanoate + NADP(+)  (intracellular)
   Genes: Swit_0652 or Swit_4138 or Swit_5017

4. beta-alanine:2-oxoglutarate aminotransferase, EC 2.6.1.19, 2.6.1.55
   3-oxopropanoate + L-glutamate ⇌ beta-alanine zwitterion + 2-oxoglutarate  (intracellular)
   Genes: Swit_4167 or Swit_4211 or MetaCyc_GHZK_4217_MONOMER or MetaCyc_GHZK_4261_MONOMER

5. L-Alanine:3-oxopropanoate aminotransferase, EC 2.6.1.18
   3-oxopropanoate + L-alanine zwitterion ⇌ beta-alanine zwitterion + pyruvate  (intracellular)
   Genes: Swit_4167 or Swit_4211

6. 3-oxopropanoate:NADP+ oxidoreductase (CoA-malonylating), EC 1.2.1.-, 1.2.1.18, 1.2.1.75
   H(+) + malonyl-CoA(5-) + NADPH ⇌ CoA + 3-oxopropanoate + NADP(+)  (intracellular)
   Genes: Swit_0652 or Swit_4138 or Swit_5017

7. Acetyl-CoA:carbon-dioxide ligase (ADP-forming), EC 6.4.1.2
   H(+) + malonyl-CoA(5-) + ADP + phosphate ⇌ acetyl-CoA(4-) + ATP + bicarbonate  (intracellular)
   Genes: Swit_0618 or Swit_2728 or Swit_4698 or Swit_4699

8. Propanoyl-CoA:carbon-dioxide ligase (ADP-forming), EC 6.4.1.3
   H(+) + (S)-methylmalonyl-CoA(5-) + ADP + phosphate ⇌ ATP + bicarbonate + propionyl-CoA(4-)  (intracellular)
   Genes: Swit_2889 or Swit_2894

9. (S)-Methylmalonate semialdehyde:NAD+ oxidoreductase (CoA-propanoylating), EC 1.2.1.27
   CoA + NAD(+) + (S)-methylmalonate semialdehyde ⇌ NADH(2-) + CO(2) + propionyl-CoA(4-)  (intracellular)
   Genes: Swit_0652 or Swit_4138 or Swit_5017

10. 3-Oxopropanoate:NAD+ oxidoreductase (decarboxylating, CoA-acetylating), EC 1.2.1.18
   H(+) + NADH(2-) + (R)-methylmalonyl-CoA(5-) ⇌ CoA + NAD(+) + (S)-methylmalonate semialdehyde  (intracellular)
   Genes: Swit_0652 or Swit_4138 or Swit_5017

11. Propane-1,3-diol:NAD+ 1-oxidoreductase, EC 1.1.1.1, 1.1.1.202
   H(+) + NADH(2-) + propanal ⇌ propan-1-ol + NAD(+)  (intracellular)
   Genes: MetaCyc_GHZK_5174_MONOMER or MetaCyc_GHZK_156_MONOMER or MetaCyc_GHZK_291_MONOMER or MetaCyc_GHZK_321_MONOMER or MetaCyc_GHZK_355_MONOMER or MetaCyc_GHZK_1461_MONOMER or MetaCyc_GHZK_1678_MONOMER or MetaCyc_GHZK_1800_MONOMER or MetaCyc_GHZK_2001_MONOMER or MetaCyc_GHZK_2025_MONOMER or MetaCyc_GHZK_2111_MONOMER or MetaCyc_GHZK_2317_MONOMER or MetaCyc_GHZK_2875_MONOMER or MetaCyc_GHZK_3053_MONOMER or MetaCyc_GHZK_3335_MONOMER or MetaCyc_GHZK_3399_MONOMER or MetaCyc_GHZK_4252_MONOMER

12. Propionyladenylate:CoA propionyltransferase, EC 6.2.1.1, 6.2.1.17
   H(+) + AMP + propionyl-CoA(4-) ⇌ CoA + propanoyl-AMP(1-)  (intracellular)
   Genes: Swit_0669 or Swit_0688 or Swit_3479

13. ATP:propanoate adenylyltransferase, EC 2.8.3.1, 6.2.1.1, 6.2.1.17
   H(+) + ATP + propionate ⇌ diphosphate(3-) + propanoyl-AMP(1-)  (intracellular)
   Genes: Swit_0669 or Swit_0688 or Swit_3479

14. propanoyl-CoA:oxaloacetate C-propanoyltransferase (thioester-hydrolysing, 1-carboxyethyl-forming), EC 2.3.3.5, 4.1.3.31
   H2O + oxaloacetate + propionyl-CoA(4-) ⇌ H(+) + (2R,3S)-2-methylcitrate + CoA  (intracellular)
   Genes: Swit_4790

15. Propanoyl-CoA:(acceptor) 2,3-oxidoreductase, EC 1.3.8.7, 1.3.99.3
   Electron-transferring flavoprotein + propionyl-CoA(4-) ⇌ a reduced electron-transfer flavoprotein + acryloyl-CoA(4-)  (intracellular)
   Genes: Swit_0824 or Swit_1479

16. 3-Hydroxypropionyl-CoA hydro-lyase, EC 4.2.1.116, 4.2.1.17
   H2O + acryloyl-CoA(4-) ⇌ 3-hydroxypropanoyl-CoA(4-)  (intracellular)
   Genes: Swit_0290 or Swit_0341 or Swit_0385 or Swit_0648 or Swit_0649 or Swit_1014 or Swit_2032 or Swit_2067 or Swit_3627

17. (2S,3R)-3-Hydroxybutane-1,2,3-tricarboxylate hydro-lyase, EC 4.2.1.99
   (2S,3R)-3-hydroxybutane-1,2,3-tricarboxylate ⇌ (Z)-but-2-ene-1,2,3-tricarboxylate + H2O  (intracellular)
   Genes: Swit_2732

18. Succinate:CoA ligase (ADP-forming), EC 6.2.1.4, 6.2.1.5
   ADP + phosphate + succinyl-CoA(5-) ⇌ CoA + succinate(2-) + ATP  (intracellular)
   Genes: Swit_1299 or Swit_3197

19. Succinate:CoA ligase (GDP-forming), EC 6.2.1.4
   H(+) + CoA + succinate(2-) + GTP ⇌ GDP(2-) + phosphate + succinyl-CoA(5-)  (intracellular)
   Genes: Swit_1299 or Swit_3197

20. (R)-Methylmalonyl-CoA CoA-carbonylmutase, EC 5.4.99.2
   succinyl-CoA(5-) ⇌ (R)-methylmalonyl-CoA(5-)  (intracellular)
   Genes: Swit_2891

21. Methylmalonyl-CoA epimerase, EC 5.1.99.1
   (R)-methylmalonyl-CoA(5-) ⇌ (S)-methylmalonyl-CoA(5-)  (intracellular)
   Genes: Swit_2892

Genes: Swit_1299, Swit_3197, Swit_0345, Swit_0632, Swit_0752, Swit_1006, Swit_1771, Swit_1855, Swit_2893, Swit_3602, Swit_3630, Swit_3636, Swit_5309, Swit_2891, Swit_2892, Swit_2889, Swit_2894, Swit_0652, Swit_4138, Swit_5017, Swit_0290, Swit_0341, Swit_0385, Swit_0648, Swit_0649, Swit_1014, Swit_2032, Swit_2067, Swit_3627, Swit_4167, Swit_4211, MetaCyc_GHZK_4217_MONOMER, MetaCyc_GHZK_4261_MONOMER, Swit_0618, Swit_2728, Swit_4698, Swit_4699, Swit_2732, Swit_0669, Swit_0688, Swit_3479, Swit_4790, Swit_0824, Swit_1479, MetaCyc_GHZK_5174_MONOMER, MetaCyc_GHZK_156_MONOMER, MetaCyc_GHZK_291_MONOMER, MetaCyc_GHZK_321_MONOMER, MetaCyc_GHZK_355_MONOMER, MetaCyc_GHZK_1461_MONOMER, MetaCyc_GHZK_1678_MONOMER, MetaCyc_GHZK_1800_MONOMER, MetaCyc_GHZK_2001_MONOMER, MetaCyc_GHZK_2025_MONOMER, MetaCyc_GHZK_2111_MONOMER, MetaCyc_GHZK_2317_MONOMER, MetaCyc_GHZK_2875_MONOMER, MetaCyc_GHZK_3053_MONOMER, MetaCyc_GHZK_3335_MONOMER, MetaCyc_GHZK_3399_MONOMER, MetaCyc_GHZK_4252_MONOMER